Tb_iDB709 (AnanthakumarBN/a-c-o-r-n): Reactions with no subsystem (part 1 of 3)
Organism: Mycobacterium tuberculosis H37Rv
695 reactions and 719 genes.

- RIB + ATP => ADP + R5P in the cytosol. R7, encoded by rbsK.
- RL5P <=> R5P in the cytosol. R91, encoded by rpiB.
- R1P <=> R5P in the cytosol. R92, encoded by pgmA.
- X5P + R5P + 0.001 THI => G3P + S7P in the cytosol. R93, encoded by tkt.
- FDP <=> DHAP + G3P in the cytosol. R44, encoded by fba.
- DHAP <=> G3P in the cytosol. R45, encoded by tpi.
- G3P + NAD + PI <=> 13PDG + NADH in the cytosol. R46, encoded by gap.
- 13PDG + ADP <=> 3PG + ATP in the cytosol. R48, encoded by pgk.
- 3PG <=> 2PG in the cytosol. R49, encoded by gpm2 or gpm1.
- 2PG <=> PEP in the cytosol. R50, encoded by eno.
- PEP + ADP => ATP + PYR in the cytosol. R51, encoded by pykA.
- LIPO + PYR + 0.001 THI => ADLIPO + CO2 in the cytosol. R52, encoded by aceE.
- ADLIPO + COA <=> ACCOA + DLIPO in the cytosol. R53, encoded by dlaT.
- OA + ACCOA => CIT + COA in the cytosol. R55, encoded by gltA2 or citA or prpC.
- CIT <=> CISACONITATE in the cytosol. R56, encoded by acn.
- CISACONITATE <=> ICIT in the cytosol. R57, encoded by acn.
- ICIT + NADP => AKG + NADPH + CO2 in the cytosol. R58, encoded by icd1 or icd2.
- AKG => SUCCSAL + CO2 in the cytosol. R61, encoded by Rv1248c or menD.
- GABA + AKG <=> SUCCSAL + GLU in the cytosol. R136, encoded by gabT.
- GLU => GABA + CO2 in the cytosol. R135, encoded by gadB.
- ILE + AKG <=> GLU + OMVAL in the cytosol. R149, encoded by ilvE.
- TYR + AKG <=> 4HPP + GLU in the cytosol. R190, encoded by aspB or aspC.
- 4HPP + O2 => HOMOGEN + CO2 in the cytosol. R191, encoded by MT1364.
- 4HPP + GLU <=> TYR + AKG in the cytosol. R286, encoded by aspB or aspC.
- ORN + AKG => GLUGSAL + GLU in the cytosol. R144, encoded by Rv2321c or Rv2322c.
- AKG + PHE <=> PHPYR + GLU in the cytosol. R195, encoded by aspB or aspC.
- GLU + NH3 + ATP => GLN + ADP + PI in the cytosol. R196, encoded by glnA1 or glnA3 or glnA4.
- GLN + AKG + NADH <=> 2 GLU + NAD in the cytosol. R197, encoded by gltB and gltD.
- NH3 + AKG + NADH <=> GLU + NAD in the cytosol. R198, encoded by gdh.
- GLU + ATP => GLUP + ADP in the cytosol. R199, encoded by proB.
- NADPH + GLUP => GLUGSAL + NADP + PI in the cytosol. R200, encoded by proA.
- GLUGSAL <=> P5C in the cytosol. R201, no gene assigned.
- P5C + NAD => GLU + NADH in the cytosol. R142, encoded by rocA.
- GLU + ACCOA <=> NAGLU + COA in the cytosol. R203, encoded by argA.
- NAGLU + ATP => NAGLUP + ADP in the cytosol. R204, encoded by argB.
- NADPH + NAGLUP => NAGLUS + NADP + PI in the cytosol. R205, encoded by argC.
- NAGLUS + GLU => NAORN + AKG in the cytosol. R206, encoded by argD.
- GLU + OMVAL <=> VAL + AKG in the cytosol. R214, encoded by ilvE.
- GLU + OXOMETHYLPENTANOATE <=> ILE + AKG in the cytosol. R219, encoded by ilvE.
- MOP + GLU <=> LEU + AKG in the cytosol. R224, encoded by ilvE.
- OA + GLU <=> ASP + AKG in the cytosol. R225, encoded by aspB or aspC.
- SAOPIM + GLU <=> SDAPIM + AKG in the cytosol. R235, encoded by argD or dapC.
- GLU + PHP <=> 3PSER + AKG in the cytosol. R248, encoded by serC.
- 3PSER => SER + PI in the cytosol. R249, encoded by serB2.
- SER + THF <=> METTHF + GLY in the cytosol. R185, encoded by glyA1 or glyA2.
- GLY + LIPOYLPROTEIN => SAP + CO2 in the cytosol. R186, encoded by gcvB.
- SAP + THF => NH3 + METTHF + DHLIPOYLPROTEIN in the cytosol. R184, encoded by gcvT.
- NAD + DHLIPOYLPROTEIN <=> NADH + LIPOYLPROTEIN in the cytosol. R187, encoded by lpdC or lpdA.
- NADP + METTHF <=> METHF + NADPH in the cytosol. R106, encoded by folD.
- METHF <=> FTHF in the cytosol. R107, encoded by folD.
- FTHF + GAR => FGAR + THF in the cytosol. R315, encoded by purN.
- FGAR + GLN + ATP => GLU + FGAM + ADP + PI in the cytosol. R316, encoded by purL.
- FGAM + ATP => AIR + ADP + PI in the cytosol. R317, encoded by purM.
- AIR + HCO3 + ATP => CAIR + ADP + PI in the cytosol. R318, encoded by purK.
- CAIR + ASP + ATP => SAICAR + ADP + PI in the cytosol. R319, encoded by purC.
- SAICAR <=> FUM + AICAR in the cytosol. R320, encoded by purB.
- FTHF + AICAR <=> PRFICA + THF in the cytosol. R321, encoded by purH.
- PRFICA <=> IMP in the cytosol. R322, encoded by purH.
- ASP + IMP + GTP => GDP + ASUC + PI in the cytosol. R349, encoded by purA.
- ASUC <=> FUM + AMP in the cytosol. R350, encoded by purB.
- FUM <=> MAL in the cytosol. R64, encoded by fum.
- MAL + NAD <=> OA + NADH in the cytosol. R65, encoded by mdh.
- PROPIONYLCOA + OA => 2METHYLCITRATE + COA in the cytosol. R82, encoded by prpC.
- 2METHYLCITRATE => 2METHYLCISACONITATE in the cytosol. R83, encoded by prpD.
- 2METHYLCISACONITATE => METHYLISOCITRATE in the cytosol. R84, encoded by acn.
- METHYLISOCITRATE => SUCC + PYR in the cytosol. R85, encoded by icl1 or (aceAa and aceAb).
- PYR + ATP + PI => PEP + AMP + PPi in the cytosol. R69, encoded by ppdK.
- GDP + PEP + CO2 <=> OA + GTP in the cytosol. R101, encoded by pckA.
- PEP + E4P => 3DDAH7P + PI in the cytosol. R270, encoded by aroG.
- 3DDAH7P => DQT + PI in the cytosol. R271, encoded by aroB.
- DQT => DHSK in the cytosol. R272, encoded by aroD.
- NADPH + DHSK => SME + NADP in the cytosol. R273, encoded by aroE.
- SME + ATP => SME3P + ADP in the cytosol. R274, encoded by aroK.
- PEP + SME3P => 3PSME + PI in the cytosol. R275, encoded by aroA.
- 3PSME => CHOR + PI in the cytosol. R276, encoded by aroF.
- CHOR + GLN => AN + GLU + PYR in the cytosol. R277, encoded by trpE.
- AN + PRPP => NPRAN + PPi in the cytosol. R278, encoded by trpD.
- NPRAN => CPAD5P in the cytosol. R279, encoded by hisA.
- CPAD5P => IGP + CO2 in the cytosol. R280, encoded by trpC.
- SER + IGP => TRP + G3P in the cytosol. R281, encoded by trpA and trpB.
- G3P + S7P + 0.001 THI => X5P + R5P in the cytosol. R94, encoded by tkt.
- R5P + ATP <=> PRPP + AMP in the cytosol. R287, encoded by prsA.
- PRPP + ATP => PRBATP + PPi in the cytosol. R261, encoded by hisG.
- PRBATP => PRBAMP + PPi in the cytosol. R262, encoded by hisE.
- PRBAMP => PRFP in the cytosol. R263, encoded by hisI.
- PRFP => PRLP in the cytosol. R264, encoded by hisA.
- GLN + PRLP => GLU + DIMGP + AICAR in the cytosol. R265, encoded by hisH.
- DIMGP => IMACP in the cytosol. R266, encoded by hisB.
- IMACP + GLU <=> HISOLP + AKG in the cytosol. R267, encoded by hisC2 or hisC1.
- PHPYR + GLU <=> AKG + PHE in the cytosol. R284, encoded by aspB or aspC.
- AKG + ICHOR => PYR + SHCHC + CO2 in the cytosol. R413, encoded by menD.
- LAC + NAD <=> PYR + NADH in the cytosol. R70, encoded by serA2.
- LLAC + NAD <=> PYR + NADH in the cytosol. R71, encoded by lldD2 or Rv0694.
- PYR + NADH + CO2 => MAL + NAD in the cytosol. R72, encoded by mez.
- HYDROXYAKG <=> GLX + PYR in the cytosol. R141, encoded by htrA.
- GLX + ACCOA => MAL + COA in the cytosol. R103, encoded by glcB.
- GLY + NAD <=> GLX + NH3 + NADH in the cytosol. R186b, no gene assigned.
- 2 PYR + 0.001 THI => ACLAC + CO2 in the cytosol. R211, encoded by ilvN and ilvB1.
- ACLAC + NADPH => DHMVA + NADP in the cytosol. R212, encoded by ilvC.
- DHMVA => OMVAL in the cytosol. R213, encoded by ilvD.
- LIPO + OMVAL => IBUTLIPO + CO2 in the cytosol. R168, encoded by bkdA and bkdB.
- IBUTLIPO + COA <=> DLIPO + IBUTCOA in the cytosol. R169, encoded by bkdC.
- NAD + DLIPO <=> LIPO + NADH in the cytosol. R54, encoded by lpdC.
- LIPO + OXOMETHYLPENTANOATE => 2MBUTLIPO + CO2 in the cytosol. R150, encoded by bkdA and bkdB.
- 2MBUTLIPO + COA <=> 2MBUTCOA + DLIPO in the cytosol. R151, encoded by bkdC.
- MK + 2MBUTCOA => MKH2 + 2MBECOA in the cytosol. R152, encoded by fadE23.
- 2MBECOA => HMBUTCOA in the cytosol. R153, encoded by echA8 or echA6 or echA14 or echA12.
- HMBUTCOA + NAD => MAACCOA + NADH in the cytosol. R154, encoded by echA21 or Rv1144.
- COA + MAACCOA <=> PROPIONYLCOA + ACCOA in the cytosol. R155, encoded by fadA3.
- COA + ACETYLP <=> ACCOA + PI in the cytosol. R76, encoded by pta.
- OMVAL + ACCOA => IPPMAL + COA in the cytosol. R220, encoded by leuA.
- IPPMAL <=> CBHCAP in the cytosol. R221, encoded by leuC and leuD.
- CBHCAP + NAD => OICAP + NADH in the cytosol. R222, encoded by leuB.
- OICAP => MOP + CO2 in the cytosol. R223, no gene assigned.
- MOP + LIPO => 3MBUTLIPO + CO2 in the cytosol. R160, encoded by bkdB and bkdA.
- 3MBUTLIPO + COA <=> 3MBUTCOA + DLIPO in the cytosol. R161, encoded by bkdC.
- MK + 3MBUTCOA => MKH2 + 3MBECOA in the cytosol. R162, encoded by fadE23.
- 3MBECOA + BIOTIN-CO2 => MGLUTCOA + 0.999 BIOT in the cytosol. R163, encoded by accD3 or accD1 or accD2 or accD3 or accD4 or accD5 or accD6.
- BIOT + ATP => BIOTIN-BCCP + AMP + PPi in the cytosol. R426, encoded by birA.
- BIOTIN-BCCP + HCO3 + ATP => BIOTIN-CO2 + ADP + PI in the cytosol. R427, encoded by accA1 or accA2 or accA3.
- PROPIONYLCOA + BIOTIN-CO2 => SMMALONYLCOA + 0.999 BIOT in the cytosol. R156, encoded by accD3 or accD1 or accD2 or accD3 or accD4 or accD5 or accD6.
- SMMALONYLCOA => PROPIONYLCOA + CO2 in the cytosol. R80, encoded by accD2 or accD5.
- PROPIONYLP + COA <=> PROPIONYLCOA + PI in the cytosol. R78, encoded by pta.
- PROPIONYLCOA + MK => ACRCOA + MKH2 in the cytosol. R86, encoded by fadE23.
- MKH2 + NO3 + 0.001 MOLYBDENUM => MK + NO2 + 2 H in the cytosol. R114, encoded by (narG and narH and narI and narJ) or narX.
- GL3P + MK => DHAP + MKH2 in the cytosol. R4, encoded by glpD2 or glpD1.
- DHAP + ISUCC => QA + PI in the cytosol. R364, encoded by nadA.
- QA + PRPP => NACN + PPi + CO2 in the cytosol. R365, encoded by nadC.
- NACN + ATP => NAAD + PPi in the cytosol. R368, encoded by nadD.
- NH3 + NAAD + ATP => AMP + NAD + PPi in the cytosol. R369, encoded by nadE.
- GLN + NAAD + ATP => AMP + GLU + NAD + PPi in the cytosol. R370, encoded by nadE.
- NAORN + GLU <=> NAGLU + ORN in the cytosol. R207, encoded by argJ.
- CAP + ORN => PI + CITR in the cytosol. R145, encoded by argF.
- ASP + CITR + ATP => AMP + ARGSUCC + PPi in the cytosol. R209, encoded by argG.
- ARGSUCC => ARG + FUM in the cytosol. R210, encoded by argH.
- ARG => NH3 + CITR in the cytosol. R143, encoded by arcA.
- 0.389 ILE + 0.832 VAL + 0.173 MET + 1.324 ALA + 0.208 HIS + 0.192 LYS + 0.899 LEU + 0.696 ARG + 0.537 ASP + 0.541 SER + 0.429 GLU + 0.283 GLN + 0.556 THR + 0.132 TRP + 0.187 TYR + 0.094 CYS + 0.213 ASN + 40.74 ATP + 0.958 GLY + 0.56 PRO + 0.26 PHE => Protein in the cytosol. PROT, no gene assigned.
- 0.229 Protein + 0.013 RNA + 0.032 DNA + 0.038 SMALLMOLECULES + 0.007 PE + 0.012 TAGbio + 0.057 PIMS + 0.005 LAM + 0.145 MAPC + 0.041 P-L-GLX + 0.009 CL + 0.041 LM + 0.009 TREHALOSEDIMYCOLATE + 0.004 TREHALOSEMONOMYCOLATE + 0.003 POLYACYLTREHALOSE + 0.002 DIACYLTREHALOSE + 0.0001 MPD + 0.002 DIM + 0.024 PGL-TB + 0.024 SL-1 + 0.1 GLUCAN + 47 ATP => BIOMASS + 47 ADP + 47 PI in the cytosol. BIOMASS2, no gene assigned.
- MK + SUCC <=> MKH2 + FUM in the cytosol. R122, encoded by sdhA and sdhB and sdhC and sdhD.
- FAD + SUCC <=> FADH2 + FUM in the cytosol. R123, encoded by (sdhA and sdhB and sdhC and sdhD) or (frdA and frdB and frdC and frdD).
- ASP + FUM => SUCC + ISUCC in the cytosol. R362, encoded by nadB.
- SUCCOA + ADP + PI <=> SUCC + COA + ATP in the cytosol. R63, encoded by sucD and sucC.
- SUCCOA + ACTAC <=> SUCC + AACCOA in the cytosol. R167, encoded by scoA and scoB.
- MKH2 + 2 HEME-FE3 <=> MK + 2 HEME-FE2 in the cytosol. R125, encoded by (qcrC and qcrA and qcrB and qcrB and Rv1451 and Rv1456c and fixA and fixB and ctaC and ctaD and ctaE and ctaD and cydA and cydB) or (cydA and cydB).
- 2 HEME-FE2 + 0.5 O2 => 2 HEME-FE3 + 6 H in the cytosol. R126, encoded by (qcrC and qcrA and qcrB and qcrB and Rv1451 and Rv1456c and fixA and fixB and ctaC and ctaD and ctaE and ctaD) and (cydA and cydB).
- 0.188 NAD + 0.168 NADP + 0.163 COA + 0.012 ACP + 0.012 LIPO + 0.012 MBT-HOLO + 0.146 MK + 0.274 FMN + 0.159 FAD + 0.163 MAS + 0.01 HEME-FE2 + 0.01 HEME-FE3 + 0.001 FE2 + 0.001 FE3 + 0.001 FERO + 0.001 FERI + 0.01 SPRMD + 0.01 MTR1P + 0.01 MOLYBDOPTERIN-GDP + 0.01 THFG + 0.01 MYCOTHIOL => SMALLMOLECULES in the cytosol. SM_MOL, no gene assigned.
- 2 HEME-FE2 + 0.5 O2 => 2 HEME-FE3 + 2 H in the cytosol. R127, encoded by cydA and cydB.
- MK + NADH => MKH2 + NAD + 4 H in the cytosol. R119, encoded by nuoA and nuoB and nuoC and nuoD and nuoE and nuoF and nuoG and nuoH and nuoI and nuoJ and nuoK and nuoL and nuoM and nuoN.
- MK + NADH => MKH2 + NAD in the cytosol. R120, encoded by ndh or ndhA.
- MK + NADPH => MKH2 + NADP in the cytosol. R121, encoded by lpdA.
- MK + IBUTCOA => MKH2 + MACRCOA in the cytosol. R170, encoded by fadE23.
- MACRCOA => HIBUTCOA in the cytosol. R171, encoded by echA8 or echA6 or echA14 or echA12.
- ORN => PTRSC + CO2 in the cytosol. R146, encoded by Rv2531c.
- SAM + PTRSC => 5MTA + SPRMD in the cytosol. R147, encoded by speE.
- 5MTA + PI => AD + MTR1P in the cytosol. R332, encoded by Rv0535.
- AD + PRPP => AMP + PPi in the cytosol. R333, encoded by apt.
- DA + PI <=> AD + DR1P in the cytosol. R338, encoded by deoD.
- AD + R1P <=> ADN + PI in the cytosol. R340, encoded by deoD.
- ADN => INS + NH3 in the cytosol. R344, encoded by add.
- HYXN + R1P <=> INS + PI in the cytosol. R339, encoded by deoD.
- ADN + ATP <=> AMP + ADP in the cytosol. R351b, encoded by adoK.
- DIN + PI <=> HYXN + DR1P in the cytosol. R337, encoded by deoD.
- DR1P <=> R5P in the cytosol. R338b, encoded by pgmA.
- HYXN + PRPP => IMP + PPi in the cytosol. R335, encoded by hpt.
- IMP + NAD => XMP + NADH in the cytosol. R355, encoded by guaB2 and guaB3 and guaB1.
- XMP + GLN + ATP => GLU + GMP + AMP + PPi in the cytosol. R356, encoded by guaA.
- DHPT + GLU + ATP => DHF + ADP + PI in the cytosol. R407, encoded by folC.
- dUMP + METTHF <=> DTMP + DHF in the cytosol. R303, encoded by thyA.
- DHF + NADPH => THF + NADP in the cytosol. R408, encoded by dfrA.
- MET + THF + 0.002 COB-I => MTHF + HCYS + 0.001 COB-II in the cytosol. R244, encoded by metH.
- COB-II + NADH <=> COB-I + NAD in the cytosol. R458, no gene assigned.
- MTHF + HCYS + 0.002 COB-I => MET + THF + 0.001 COB-II in the cytosol. R243, encoded by metH.
- COB-III + NADH <=> COB-II + NAD in the cytosol. R459, no gene assigned.
- MTHF + HCYS <=> MET + THF in the cytosol. R245, encoded by metE.
- MET + ATP => SAM + PPi + PI in the cytosol. R259, encoded by metK.
- dUMP + FADH2 + METTHF <=> DTMP + THF + FAD in the cytosol. R302, encoded by thyX.
- DTMP + ATP <=> DTDP + ADP in the cytosol. R304, encoded by tmk.
- DTDP + ATP <=> DTTP + ADP in the cytosol. R305, encoded by ndkA.
- G1P + DTTP => DTDPGLC + PPi in the cytosol. R707, encoded by rmlA.
- DTDPGLC <=> DTDP4DH6DGLC in the cytosol. R708, encoded by rmlB or galE1 or Rv3468 or Rv3784.
- DTDP4DH6DGLC => DTDP4DH6DMAN in the cytosol. R709, encoded by rmlC.
- DTDP4DH6DMAN + NADPH => DTDPRHAM + NADP in the cytosol. R710, encoded by rmlD.
- PHDIM + DTDPRHAM => PHDIMRHAM1 + DTDP in the cytosol. R661, encoded by Rv2962c.
- 0.259 MYCOSIDE_B + 0.259 GDPFUC + 0.259 DTDP + 0.778 SAM => PGL-TB + 0.778 SAH in the cytosol. PGL, encoded by Rv2957.
- PHDIMRHAM1 + DTDPRHAM => PHDIMRHAM2 + DTDP in the cytosol. R662, encoded by Rv2958c.
- PHDIMRHAM2 + SAM => MYCOSIDE_B + SAH in the cytosol. R663, encoded by Rv2959c.
- NAGDPP + DTDPRHAM => RHAMNAGDPP + DTDP in the cytosol. R701, encoded by wbbL1 or wbbL2.
- RHAMNAGDPP + 30 UDPGALF <=> GALACTANDPP + 30 UDP in the cytosol. R702, encoded by glfT2.
- GALACTANDPP + ARAFDPP <=> ARA[1]GALACTANDPP + DPP in the cytosol. R705, encoded by aftA.
- ARA[1]GALACTANDPP + 70 ARAFDPP <=> ARABINOGALACTANDPP + 70 DPP in the cytosol. R706, encoded by embA and embB.
- 30 PEPTIDOGLYCAN + ARABINOGALACTANDPP => ARABINOGALACTAN_PEPTIDOGLYCAN + DPP in the cytosol. R731, no gene assigned.
- 0.008 ARABINOGALACTAN_PEPTIDOGLYCAN + 0.238 TREHALOSEMONOMYCOLATE => MAPC + 0.238 TRE in the cytosol. MAPC, encoded by fbpA and fbpB and fbpC.
- MLT <=> TRE in the cytosol. R30, no gene assigned.
- TRE + PAPS => TRE-S + PAP in the cytosol. R668, encoded by Rv3529c or Rv1373 or Rv2267c.
- PAP => AMP + PI in the cytosol. R113, no gene assigned.
- TRE-S + 0.333 HEXADECANOYL-COA + 0.333 OCTADECANOYL-COA + 0.333 EICOSANOYL-COA => ACYL-TRE-S-COA in the cytosol. R669, no gene assigned.
- ACYL-TRE-S-COA + HYDROXYPHTHIOCERANOYL-COA => SL1278-CYTO + 2 COA in the cytosol. R670, no gene assigned.
- SL1278-CYTO => SL1278-WALL in the cytosol. R671, encoded by mmpL8.
- 0.325 SL1278-WALL + 0.325 HYDROXYPHTHIOCERANOYL-COA + 0.325 PTHIOCERANOYL-COA => SL-1 + 0.65 COA in the cytosol. SL-1, no gene assigned.
- GDPMAN + DPP => GDP + PPM in the cytosol. R14, encoded by ppm1.
- PPM + AC3PIM3 => DPP + AC3PIM4 in the cytosol. R610, no gene assigned.
- PPM + AC3PIM4 => DPP + AC3PIM5 in the cytosol. R611, no gene assigned.
- HEXADECANOYL-ACP + AC3PIM5 <=> ACP + AC4PIM5 in the cytosol. R612, encoded by Rv2611c.
- PPM + AC4PIM5 => DPP + AC4PIM6 in the cytosol. R613, encoded by Rv1500.
- PPM + AC4PIM6 => DPP + AC4PIM7 in the cytosol. R614, no gene assigned.
- 0.082 AC2PIM1 + 0.082 AC2PIM2 + 0.082 AC3PIM5 + 0.082 AC4PIM6 + 0.082 AC4PIM7 => PIMS in the cytosol. PIMS, no gene assigned.
- PRPP + DPP => PPi + DPPPR in the cytosol. R695, encoded by ubiA.
- DPPPR => PI + DPPR in the cytosol. R696, no gene assigned.
- DPPR => ARAFDPP in the cytosol. R697, encoded by dprE1 and dprE2.
- 0.064 LM + 4.5 ARAFDPP => 4.5 DPP + LAM in the cytosol. LAM, encoded by embC.
- DPP + UDPNAG => NAGDPP + UMP in the cytosol. R700, no gene assigned.
- UMP + ATP <=> UDP + ADP in the cytosol. R293, encoded by cmk.
- UMP + PPi => URA + PRPP in the cytosol. R311, encoded by upp.
- OROA + PRPP => OMP + PPi in the cytosol. R291, encoded by pyrE.
- OMP => UMP + CO2 in the cytosol. R292, encoded by pyrF.
- UDP[NAM:NGM]AGMDAPIMAA + DPP <=> LIPID1 + UMP in the cytosol. R727, encoded by murX.
- LIPID1 + UDPNAG => LIPID2 + UDP in the cytosol. R728, encoded by murG.
- LIPID2 + NH3 + ATP => LIPID2-AMIDATED + ADP + PI in the cytosol. R729, no gene assigned.
- LIPID2-AMIDATED => PEPTIDOGLYCAN + DPP in the cytosol. R730, no gene assigned.
- URA + PRPP => UMP + PPi in the cytosol. R312, encoded by upp.
- GLN + PRPP => GLU + PRAM + PPi in the cytosol. R313, encoded by purF.
- GLU + THF + ATP => THFG + ADP + PI in the cytosol. R409, encoded by folC.
- ATP + GLU => TRNA-GLU + AMP + PPi in the cytosol. R428, encoded by gltS.
- TRNA-GLU + NADPH => GLU1SEMIALD + NADP in the cytosol. R429, encoded by hemA.
- GLU1SEMIALD => 5-Aminolevulinate in the cytosol. R430, encoded by hemL.
- 2 5-Aminolevulinate => PORPHOBILILOGIN in the cytosol. R431, encoded by hemB.
- 4 PORPHOBILILOGIN => Hydroxymethylbilane + 4 NH3 in the cytosol. R432, encoded by hemC.
- Hydroxymethylbilane => UroporphyrinogenIII in the cytosol. R433, encoded by hemD.
- UroporphyrinogenIII => COPROPORPHYRINOGEN-III + 4 CO2 in the cytosol. R434, encoded by hemE.
- COPROPORPHYRINOGEN-III + 2 O2 => ProtoporphyrinogenIX + 2 H2O2 + 2 CO2 in the cytosol. R435, no gene assigned.
- ProtoporphyrinogenIX + 1.5 O2 => PROTOPORPHYRIN-IX in the cytosol. R437, encoded by Rv2677 or hemK.
- PROTOPORPHYRIN-IX + FE2 => PROTOHEME-FE2 in the cytosol. R438, encoded by hemZ.
- PROTOHEME-FE2 + FPP => HEME-FE2 + PPi in the cytosol. R439, no gene assigned.
- COPROPORPHYRINOGEN-III + 2 SAM => ProtoporphyrinogenIX + 2 MET + 2 CO2 in the cytosol. R436, encoded by hemN.
- UroporphyrinogenIII + 2 SAM => PRECORIN-2 + 2 SAH in the cytosol. R440, encoded by cysG or hemD.
- PRECORIN-2 + SAM => PRECORIN-3A + SAH in the cytosol. R441, encoded by cobIJ.
- PRECORIN-3A + O2 => PRECORIN-3B in the cytosol. R442, encoded by cobG.
- PRECORIN-3B + SAM => PRECORIN-4B + SAH in the cytosol. R443, encoded by cobIJ.
- PRECORIN-4B + SAM => PRECORIN-5 + SAH in the cytosol. R444, encoded by cobM.
- PRECORIN-5 + SAM => PRECORIN-6X + SAH + AC in the cytosol. R445, no gene assigned.
- AC + COA + ATP => ACCOA + AMP + PPi in the cytosol. R67, encoded by acs.
- SER + ACCOA <=> ASER + COA in the cytosol. R250, encoded by cysE.
- H2S + ASER => CYS + AC in the cytosol. R251, encoded by cysK1 or cysM.
- AC + ATP => ACETYLP + ADP in the cytosol. R75, encoded by ackA.
- ACETYLP => AC + PI in the cytosol. R77, encoded by acyP.
- OBUT + NH3 + CYS => LLCT in the cytosol. R181, encoded by metB.
- LLCT => HCYS + PYR + NH3 in the cytosol. R241, encoded by MT3443.
- SAM + HCYS => SAH + MET in the cytosol. R242, encoded by mmuM.
- SER + HCYS => LLCT in the cytosol. R257, encoded by cbs.
- LLCT => OBUT + NH3 + CYS in the cytosol. R258, encoded by metB.
- CYS => NH3 + PYR + H2S in the cytosol. R189, encoded by csd.
- H2SO3 + 6 FERO <=> 6 FERI + H2S in the cytosol. R112, encoded by sirA.
- NADP + 2 FERO <=> 2 FERI + NADPH in the cytosol. R133, encoded by fprA or fprB.
- OAHSER + H2S => AC + HCYS in the cytosol. R254, encoded by metB.
- OSLHSER + H2S => SUCC + HCYS in the cytosol. R255, encoded by metB.
- Dethiobiotin + H2S + SAM => BIOT + DA in the cytosol. R424, encoded by bioB.
- DA => DIN + NH3 in the cytosol. R345, encoded by add.
- APO-LIPO + 2 SAM + 2 H2S => LIPO + 2 DA + 2 MET in the cytosol. R427c, encoded by lipA.
- PYR + OBUT => ABUT + CO2 in the cytosol. R216, encoded by ilvX or ilvG or ilvB1 or (ilvB2 and ilvN).
- ABUT + NADPH => DIHYDROXYMETHYLPENTANOATE + NADP in the cytosol. R217, encoded by ilvC.
- DIHYDROXYMETHYLPENTANOATE => OXOMETHYLPENTANOATE in the cytosol. R218, encoded by ilvD.
- PYR + ASPSA => DIHYDRODIPICOLINATE in the cytosol. R232, encoded by dapA.
- 2 DIHYDRODIPICOLINATE + NADPH + NADH => 2 TETRAHYDRODIPICOLINATE + NADP + NAD in the cytosol. R233, encoded by dapB.
- TETRAHYDRODIPICOLINATE + SUCCOA => SAOPIM + COA in the cytosol. R234, encoded by dapD.
- PYR + NADH + NH3 <=> ALA + NAD in the cytosol. R246, encoded by ald.
- PIMELOYL-COA + ALA => 8-AMINO7-OXONONANOATE + COA + CO2 in the cytosol. R420, encoded by bioF1 and bioF2.
- 8-AMINO7-OXONONANOATE + SAM => 7-8-DIAMINONONANOATE + SAM-2-OXOBUTANOATE in the cytosol. R421, encoded by bioA.
- 7-8-DIAMINONONANOATE + ATP + CO2 => Dethiobiotin + ADP in the cytosol. R423, encoded by bioD.
- SAM-2-OXOBUTANOATE => SAM in the cytosol. R422, no gene assigned.
- ALA <=> DALA in the cytosol. R698, encoded by alr.
- 2 DALA + ATP => ALAALA + PI + ADP in the cytosol. R699, encoded by ddlA.
- UDP[NAM:NGM]AGMDAPIM + ALAALA + ATP => UDP[NAM:NGM]AGMDAPIMAA + ADP + PI in the cytosol. R726, encoded by murF.
- 0.7 UDPNGM + 0.3 UDPNAM + ATP + ALA <=> UDP[NAM:NGM]ALA + ADP + PI in the cytosol. R723, encoded by murC.
- UDP[NAM:NGM]ALA + ATP + DGLU => UDP[NAM:NGM]ALAGLU + ADP + PI in the cytosol. R724, encoded by murD.
- UDP[NAM:NGM]ALAGLU + ATP + MDAPIM => UDP[NAM:NGM]AGMDAPIM + ADP + PI in the cytosol. R725, encoded by murE.
- G3P + PYR => DX5P + CO2 in the cytosol. R678, encoded by dxs2 or dxs1.
- DX5P + TS-COSH-TYR => HEMT + TS-PROTEIN in the cytosol. R470, encoded by thiG.
- HEMT + ATP => MPET + ADP in the cytosol. R471, no gene assigned.
- MAHMPPP + MPET => THIP + PPi in the cytosol. R472, encoded by thiE.
- THIP => THI + PI in the cytosol. R473, no gene assigned.
- X5P + E4P + 0.001 THI => G3P + F6P in the cytosol. R95, encoded by tkt.
- MAN6P <=> F6P in the cytosol. R11, encoded by manA.
- G6P <=> F6P in the cytosol. R40, encoded by pgi.
- F6P + ATP => FDP + ADP in the cytosol. R41, encoded by pfkA or pfkB.
- FDP => F6P + PI in the cytosol. R43, encoded by glpX.
- G3P + F6P + 0.001 THI => X5P + E4P in the cytosol. R96, encoded by tkt.
- G3P + S7P <=> E4P + F6P in the cytosol. R97, encoded by tal.
- GLN + F6P <=> GLU + GA6P in the cytosol. R712, encoded by glmS.
- GA1P <=> GA6P in the cytosol. R715, encoded by pgmA.
- F420-0 + 5 ATP + 5 GLU => F420 in the cytosol. R479, encoded by fbiA and Rv3263.
- G6P + NADP + 0.001 F420 => D6PGL + NADPH in the cytosol. R87, encoded by zwf2 or zwf1.
- D6PGL => D6PGC in the cytosol. R88, encoded by devB.
- D6PGC + NADP => RL5P + NADPH + CO2 in the cytosol. R89, encoded by gnd2 or gnd1.
- RL5P <=> X5P in the cytosol. R90, encoded by rpe.
- RL5P => DB4P + FOR in the cytosol. R385, encoded by ribA1.
- DB4P + A6RP => D8RL + PI in the cytosol. R386, encoded by ribH.
- 2 D8RL => RIBFLAV + A6RP in the cytosol. R387, encoded by ribC.
- A6RP + 4HPP => FO + NH3 in the cytosol. R477, encoded by fbiC.
- FO + LPPG => F420-0 + GMP in the cytosol. R478, encoded by fbiA and fbiB.
- GMP + dATP <=> GDP + dADP in the cytosol. R328, encoded by gmk.
- dADP + ATP <=> ADP + dATP in the cytosol. R354, encoded by ndkA.
- 0.557 DTTP + 1.061 dGTP + 1.061 dCTP + 4.44 ATP + 0.557 dATP => DNA + 4.44 ADP + 4.44 PI + 3.24 PPi in the cytosol. DNA, no gene assigned.
- GMP + ATP <=> GDP + ADP in the cytosol. R357, encoded by gmk.
- RIBFLAV + ATP => ADP + FMN in the cytosol. R388, encoded by ribF.
- ATP + FMN => FAD + PPi in the cytosol. R389, encoded by ribF.
- FOR + NAD => NADH + CO2 in the cytosol. R32, encoded by fdhF.
- GLU => DGLU in the cytosol. R713, encoded by murI.
- 3.4 GLU + 3.4 GLN => P-L-GLX in the cytosol. P-L-GLX, encoded by glnA1.
- THI => AHMMP + HEMT in the cytosol. R474, no gene assigned.
- AHMMP + ATP => AMPMP + ADP in the cytosol. R468, encoded by thiD.
- AMPMP + ATP => MAHMPPP + ADP in the cytosol. R469, encoded by thiD.
- TS-PROTEIN => TS-COSH-TYR in the cytosol. R466, no gene assigned.
- DX5P + NADPH => MDE4P + NADP in the cytosol. R679, encoded by dxr.
- MDE4P + CTP => CDPMDE + PPi in the cytosol. R680, encoded by ispD.
- CDPMDE + ATP => 2PCDPMDE + ADP in the cytosol. R681, encoded by ispE.
- 2PCDPMDE => MDECPP + CMP in the cytosol. R682, encoded by ispF.
- MDECPP + NADH => HMB4PP + NAD in the cytosol. R683, encoded by gcpE.
- HMB4PP + NADH => IPP + NAD in the cytosol. R684, encoded by Rv3382c or lytB2.
- IPP <=> DMPP in the cytosol. R685, encoded by idi.
- IPP + DMPP => GPP + PPi in the cytosol. R686, encoded by idsA1 or idsB or idsA2.
- IPP + GPP => FPP + PPi in the cytosol. R687, encoded by Rv1086.
- IPP + FPP => GGPP + PPi in the cytosol. R688, encoded by idsA1.
- IPP + GGPP => PPPP + PPi in the cytosol. R689, encoded by idsA1.
- IPP + PPPP => HPPP + PPi in the cytosol. R690, no gene assigned.
- IPP + HPPP => HEPPP + PPi in the cytosol. R691, encoded by grcC1.
- IPP + HEPPP => OPP + PPi in the cytosol. R692, no gene assigned.
- IPP + OPP => NPP + PPi in the cytosol. R693, no gene assigned.
- NPP + DHN => DMK + PPi + CO2 in the cytosol. R417, encoded by menA.
- SAM + DMK => MKH2 + SAH in the cytosol. R418, no gene assigned.
- FPP + 7 IPP => DPP in the cytosol. R694, encoded by Rv2361c.
- CHOLESTEROL-INT <=> PYR in the cytosol. R935, no gene assigned.
- CYS + OSLHSER => SUCC + LLCT in the cytosol. R240, encoded by metB.
- OAHSER + CYS => AC + LLCT in the cytosol. R253, encoded by metB.
- 4PPNTO + CYS + CTP => 4PPNCYS + CMP + PPi in the cytosol. R394, encoded by dfp.
- 4PPNCYS => 4PPNTE + CO2 in the cytosol. R395, encoded by dfp.
- 4PPNTE + ATP => DPCOA + PPi in the cytosol. R396, encoded by kdtB.
- DPCOA + ATP => ADP + COA in the cytosol. R397, encoded by coaE.
- CYS + FE2 => FERO + ALA in the cytosol. R411, encoded by iscS or csd.
- MOAD-COOH + CYS + ATP => MOAD-COSH + AMP + SER + PPi in the cytosol. R460, encoded by moeB1 and iscS.
- MOAD-COSH + 8-amino-2,12,12-trihydroxy-4,4a,5a,6,9,10,11,11a,12,12a-decahydro-[1,3,2]dioxaphosphinino[4',5':5,6]pyrano[3,2-g]pteridine 2-oxide => MOLYBDOPTERIN + MOAD-COOH in the cytosol. R462, encoded by (moaE1 or moaE2) and Rv3322c.
- MOLYBDOPTERIN + MO2 => MOLYBDENUM in the cytosol. R463, encoded by moeA1 or Rv0438.
- MOLYBDENUM + GTP => MOLYBDOPTERIN-GDP + PPi in the cytosol. R464, encoded by mobA.
- SER => NH3 + PYR in the cytosol. R188, encoded by sdaA.
- MBT-HOLO + SER + ATP => MBTB-SER + AMP + PPi in the cytosol. R488, encoded by mbtB.
- MBTA-SAL + MBTB-SER + MBTE-LYS + MBTF-LYS + MBTCD-HBA => MBT + 5 MBT-HOLO in the cytosol. R492, no gene assigned.
- MBT + 2 ACCOA + 2 NADPH => MBTSEC + 2 COA + 2 NADP in the cytosol. R493, no gene assigned.
- MBT + 9 ACCOA + 18 NADPH => MBTWALL + 9 COA + 18 NADP in the cytosol. R494, no gene assigned.
- MBT-HOLO + SAL + ATP => MBTA-SAL + AMP + PPi in the cytosol. R487, encoded by mbtA.
- MBT-HOLO + LYS + ATP => MBTE-LYS + AMP + PPi in the cytosol. R489, encoded by mbtE.